Folate Metabolism in an organism or community that the file does not name
Subsystem of PP2016-00593DR3_Data3Model_Photoautotrophy (Apolinario8/UC_projeto), a genome-scale metabolic model of an organism or community that the file does not name. It holds 6 reactions and 5 genes.
The model file names no subsystems; reactions are grouped by the subsystem or pathway that their identifiers have in BiGG, VMH, KEGG or MetaCyc, so a group may be only a fragment of its pathway.

1. 2-Amino-4-hydroxy-6-(erythro-1,2,3-trihydroxypropyl) dihydropteridine triphosphate phosphohydrolase (alkaline optimum), EC 3.1.3.1
   2-Amino-4-hydroxy-6-(erythro-1,2,3-trihydroxypropyl)dihydropteridinetriphosphate + 3 H2O → 2-Amino-4-hydroxy-6-(D-erythro-1,2,3-trihydroxypropyl)-7,8-dihydropteridine + H+ + 3 Phosphate  (cytoplasm)
   Genes: maker_Scaffold_37-snap-gene-0.50

2. ATP:2-amino-4-hydroxy-6-hydroxymethyl-7,8-dihydropteridine 6'-pyrophosphotransferase
   2-Amino-4-hydroxy-6-hydroxymethyl-7,8-dihydropteridine + ATP → 2-Amino-7,8-dihydro-4-hydroxy-6-(diphosphooxymethyl)pteridine + AMP  (cytoplasm)
   Genes: GL433872.1.18

3. 2-Amino-4-hydroxy-6-hydroxymethyl-7,8-dihydropteridine-diphosphate:4-aminobenzoate 2-amino-4-hydroxydihydropteridine-6-methenyltransferase, EC 2.5.1.15
   2-Amino-7,8-dihydro-4-hydroxy-6-(diphosphooxymethyl)pteridine + 4-Aminobenzoate → Dihydropteroate + H+ + Diphosphate  (cytoplasm)

4. Tetrahydrofolate:L-glutamate gamma-ligase (ADP-forming), EC 6.3.2.17
   ATP + L-Glutamate + 5,6,7,8-Tetrahydrofolate → ADP + Phosphate + Tetrahydrofolyl-[Glu](2)  (cytoplasm)
   Genes: (maker_Scaffold_2187-snap-gene-0.47) or (genemark_Scaffold_89-abinit-gene-0.34)

5. Formate--tetrahydrofolate ligase
   ATP + Formate + 5,6,7,8-Tetrahydrofolate → 10-Formyltetrahydrofolate + ADP + Phosphate  (cytoplasm)

6. Folate reductase, EC 1.5.1.3
   Folate + H+ + NADPH → 7,8-Dihydrofolate + NADP+  (cytoplasm)
   Genes: maker_Scaffold_2594-augustus-gene-0.16

Genes: maker_Scaffold_37-snap-gene-0.50, GL433872.1.18, maker_Scaffold_2187-snap-gene-0.47, genemark_Scaffold_89-abinit-gene-0.34, maker_Scaffold_2594-augustus-gene-0.16